One subsystem of KBase model GCF_001051995.2, a genome-scale metabolic model of Thauera humireducens: 7 reactions and 27 genes.
The model file names no subsystems; reactions are grouped by the subsystem or pathway that their identifiers have in BiGG, VMH, KEGG or MetaCyc, so a group may be only a fragment of its pathway.

reaction | equation | compartment | EC | gene rule | PMID
(S)-3-Hydroxybutanoyl-CoA:NAD+ oxidoreductase | NAD + (S)-3-Hydroxybutyryl-CoA <=> NADH + H+ + Acetoacetyl-CoA | cytosol | 1.1.1.211, 1.1.1.35 | AC731_RS17850 and AC731_RS08120 and AC731_RS17405 and AC731_RS17420 | -
Acetyl-CoA:acetyl-CoA C-acetyltransferase | 2 Acetyl-CoA <=> CoA + Acetoacetyl-CoA | cytosol | 2.3.1.9 | (AC731_RS08115 and AC731_RS08475 and AC731_RS17425 and AC731_RS08310 and AC731_RS03960 and AC731_RS17400 and AC731_RS16765 and AC731_RS17845) or (AC731_RS08475 and AC731_RS08115 and AC731_RS17425 and AC731_RS08310 and AC731_RS08555 and AC731_RS03960 and AC731_RS17400 and AC731_RS16765 and AC731_RS17845) | -
acyl-CoA dehydrogenase (octanoyl-CoA) | NADH + H+ + (2E)-Octenoyl-CoA => NAD + Octanoyl-CoA | cytosol | - | AC731_RS16770 and AC731_RS08480 and AC731_RS02605 and AC731_RS08765 | -
acyl-CoA dehydrogenase (tetradecanoyl-CoA) | NADH + H+ + (2E)-Tetradecenoyl-CoA => NAD + Myristoyl-CoA | cytosol | - | AC731_RS16770 and AC731_RS08480 and AC731_RS02605 and AC731_RS08765 | -
(S)-3-Hydroxybutanoyl-CoA 3-epimerase | (S)-3-Hydroxybutyryl-CoA <=> (R)-3-Hydroxybutanoyl-CoA | cytosol | 5.1.2.3 | AC731_RS08120 and AC731_RS17405 | -
(S)-3-Hydroxybutanoyl-CoA hydro-lyase | (S)-3-Hydroxybutyryl-CoA <=> H2O + Crotonyl-CoA | cytosol | 4.2.1.-, 4.2.1.17, 4.2.1.55 | AC731_RS14145 and AC731_RS04580 and AC731_RS17460 and AC731_RS08490 and AC731_RS08210 and AC731_RS11890 and AC731_RS14135 and AC731_RS17420 and AC731_RS17835 and AC731_RS08500 and AC731_RS17405 | -
Butanoyl-CoA:oxygen 2-oxidoreductase | Crotonyl-CoA + FADH2 => FAD + H+ + Butyryl-CoA | cytosol | 1.3.3.6, 1.3.8.1, 1.3.99.- | AC731_RS16770 and AC731_RS17095 | -

Subsystem: Fatty Acid Degradation